bin_010 (David-Lee86/min-com-choc), a genome-scale metabolic model of an organism or community that the file does not name: subsystems with one or two reactions (part 1 of 2)

1. LipB
   an octanoyl-[acp] + a [lipoyl-carrier protein]-L-lysine → a [lipoyl-carrier protein] N6-octanoyl-L-lysine + a soluble [acyl-carrier protein] + H+  (cytosol)
   Genes: bin_010_contig18_131625_132104_+
2. LS
   2 S-adenosyl-L-methionine + a [lipoyl-carrier protein] N6-octanoyl-L-lysine + an [Fe-S] cluster scaffold protein carrying a [4Fe-4S]+2 cluster + 6 H+ + 2 a reduced ferredoxin [iron-sulfur] cluster → a [lipoyl-carrier protein]-N6-[(R)-dihydrolipoyl]-L-lysine + 2 5'-deoxyadenosine + 2 L-methionine + an [Fe-S] cluster scaffold protein + 2 S2- + 4 Fe2+ + 2 an oxidized ferredoxin [iron-sulfur] cluster  (cytosol)
   Genes: bin_010_contig18_36413_37168_+
Subsystem: lipoate biosynthesis and incorporation I

1. RXN-21561
   cytidylyl molybdenum cofactor (trioxo) + a cytidylyl molybdenum cofactor chaperone → a [cytidylyl molybdenum cofactor chaperone]-cytidylyl molybdenum cofactor  (cytosol)
2. RXN-21560
   L-cysteine + a [cytidylyl molybdenum cofactor chaperone]-cytidylyl molybdenum cofactor + a reduced two electron carrier → L-alanine + a [cytidylyl molybdenum cofactor chaperone]-cytidylyl molybdenum cofactor (sulfo-dioxo) + H2O + an oxidized electron carrier  (cytosol)
   Genes: (bin_010_contig14_178462_178845_+) or (bin_010_contig34_116436_117623_+) or (bin_010_contig14_178855_180066_+) or (bin_010_contig14_177698_178444_+)
Subsystem: cytidylyl molybdenum cofactor sulfurylation

1. IscS
   L-cysteine + an unsulfurated → L-alanine + a sulfurated  (cytosol)
   Genes: (bin_010_contig14_178462_178845_+) or (bin_010_contig34_116436_117623_+) or (bin_010_contig14_178855_180066_+) or (bin_010_contig14_177698_178444_+)
Subsystem: L-alanine biosynthesis III

1. phenylethylamine oxidase
   2-phenylethylamine + dioxygen + H2O → phenylacetaldehyde + ammonium + hydrogen peroxide  (cytosol)
   Genes: (bin_010_contig23_1049_2245_-) or (bin_010_contig23_2340_2648_-)
2. Phenylacetaldehyde:NAD+ oxidoreductase
   phenylacetaldehyde + H2O + NAD+ → phenylacetate + NADH + 2 H+  (cytosol)
Subsystem: phenylethylamine degradation I

1. 2.1.1.79-RXN
   S-adenosyl-L-methionine + a [phospholipid] cis-olefinic fatty acid → a [phospholipid] fatty acid containing cyclopropane + S-adenosyl-L-homocysteine + H+  (cytosol)
   Genes: (bin_010_contig18_267191_268186_-) or (bin_010_contig18_266883_267236_-) or (bin_010_contig8_50133_50696_-)
Subsystem: cyclopropane fatty acid (CFA) biosynthesis

1. SHIKIMATE-PQQ-RXN
   shikimate + a quinone → 3-dehydroshikimate + a quinol  (cytosol)
   Genes: (bin_010_contig8_2476_2667_+) or (bin_010_contig22_58156_59427_+) or (bin_010_contig22_59517_60596_+) or (bin_010_contig8_2717_4579_+)
2. 3-Dehydroshikimate hydro-lyase
   3-dehydroshikimate → protocatechuate + H2O  (cytosol)
Subsystem: shikimate degradation I

1. ATP:D-ribose-5-phosphate pyrophosphotransferase
   D-ribose 5-phosphate + ATP → H+ + 5-phospho-α-D-ribose 1-diphosphate + AMP  (cytosol)
   Genes: (bin_010_contig22_49861_50979_+) or (bin_010_contig26_201928_202860_-)
Subsystem: PRPP biosynthesis

1. (S)-2-acetolactate pyruvate-lyase (carboxylating)
   H+ + 2 pyruvate → (S)-2-acetolactate + CO2  (cytosol)
   Genes: (bin_010_contig22_5243_5824_+) or (bin_010_contig9_8588_9142_-) or (bin_010_contig22_4137_5285_+) or (bin_010_contig9_6930_7454_-) or (bin_010_contig9_7512_8561_-)
2. (2S)-2-hydroxy-2-methyl-3-oxobutanoate carboxy-lyase [(3R)-3-hydroxybutan-2-one-forming]
   H+ + (S)-2-acetolactate → (R)-acetoin + CO2  (cytosol)
   Genes: (bin_010_contig22_3260_3586_+) or (bin_010_contig22_3583_4041_+)
Subsystem: pyruvate fermentation to (R)-acetoin II

1. L-Arginine amidinohydrolase
   H2O + L-arginine → urea + L-ornithine  (cytosol)
2. L-Ornithine carboxy-lyase
   H+ + L-ornithine → CO2 + putrescine  (cytosol)
   Genes: (bin_010_contig14_229690_230271_-) or (bin_010_contig25_8712_9932_-)
Subsystem: putrescine biosynthesis III

1. CTP:molybdenum cofactor cytidylyltransferase
   MoO2-molybdopterin cofactor + CTP + H+ → cytidylyl molybdenum cofactor (dioxo) + diphosphate  (cytosol)
   Genes: bin_010_contig10_3532_3897_+
Subsystem: cytidylyl molybdenum cofactor biosynthesis

1. S-Adenosyl-L-methionine carboxy-lyase
   S-adenosyl-L-methionine + H+ → CO2 + S-adenosyl 3-(methylsulfanyl)propylamine  (cytosol)
   Genes: bin_010_contig30_2673_3140_-
2. S-Adenosylmethioninamine:putrescine 3-aminopropyltransferase
   putrescine + S-adenosyl 3-(methylsulfanyl)propylamine → H+ + spermidine + S-methyl-5'-thioadenosine  (cytosol)
   Genes: (bin_010_contig30_2328_2579_-) or (bin_010_contig30_1699_2304_-) or (bin_010_contig10_11936_12796_-)
Subsystem: spermidine biosynthesis I

1. 5-amino-1-(5-phospho-D-ribosyl)imidazole formate-lyase (decarboxylating, 4-amino-2-methyl-5-phosphomethylpyrimidine-forming)
   S-adenosyl-L-methionine + 5-amino-1-(5-phospho-β-D-ribosyl)imidazole → 4-amino-2-methyl-5-(phosphooxymethyl)pyrimidine + 5'-deoxyadenosine + L-methionine + formate + carbon monoxide + 3 H+  (cytosol)
   Genes: (bin_010_contig7_9774_11642_-) or (bin_010_contig25_16565_18334_+)
2. ATP:4-amino-2-methyl-5-phosphomethylpyrimidine phosphotransferase
   4-amino-2-methyl-5-(phosphooxymethyl)pyrimidine + ATP → 4-amino-2-methyl-5-(diphosphooxymethyl)pyrimidine + ADP  (cytosol)
   Genes: (bin_010_contig14_162013_162390_+) or (bin_010_contig21_90716_91171_+) or (bin_010_contig14_162571_162846_+)
Subsystem: 4-amino-2-methyl-5-diphosphomethylpyrimidine biosynthesis

1. ATP:4-amino-5-hydroxymethyl-2-methylpyrimidine 5-phosphotransferase
   ATP + 4-amino-2-methyl-5-pyrimidinemethanol → H+ + ADP + 4-amino-2-methyl-5-(phosphooxymethyl)pyrimidine  (cytosol)
   Genes: (bin_010_contig14_162013_162390_+) or (bin_010_contig21_90716_91171_+) or (bin_010_contig14_162571_162846_+)
2. ATP:4-amino-2-methyl-5-phosphomethylpyrimidine phosphotransferase
   4-amino-2-methyl-5-(phosphooxymethyl)pyrimidine + ATP → 4-amino-2-methyl-5-(diphosphooxymethyl)pyrimidine + ADP  (cytosol)
   Genes: (bin_010_contig14_162013_162390_+) or (bin_010_contig21_90716_91171_+) or (bin_010_contig14_162571_162846_+)
Subsystem: hydroxymethylpyrimidine salvage

1. ATP:D-Gluconate 6-phosphotransferase
   ATP + D-gluconate → H+ + D-gluconate 6-phosphate + ADP  (cytosol)
   Genes: (bin_010_contig8_35215_35349_-) or (bin_010_contig8_34604_34834_-) or (bin_010_contig8_34844_35179_-) or (bin_010_contig8_33257_33874_-)
Subsystem: D-gluconate degradation

1. Pyruvate carboxy-lyase
   pyruvate + H+ → acetaldehyde + CO2  (cytosol)
   Genes: (bin_010_contig8_2_514_-) or (bin_010_contig8_767_1684_-)
2. Ethanol:NAD+ oxidoreductase
   ethanol + NAD+ ⇌ acetaldehyde + NADH + H+  (cytosol)
   Genes: (bin_010_contig24_5356_5805_-) or (bin_010_contig14_75349_75540_+) or (bin_010_contig14_74768_75352_+) or (bin_010_contig14_74514_74756_+)
Subsystem: pyruvate fermentation to ethanol II

1. L-Glutamine amidohydrolase
   L-glutamine + H2O → L-glutamate + ammonia + H+  (cytosol)
Subsystem: L-glutamine degradation I

1. L-Glutamine amidohydrolase
   L-glutamine + H2O → L-glutamate + ammonia + H+  (cytosol)
2. L-Glutamate:NADP+ oxidoreductase (deaminating)
   ammonia + 2-oxoglutarate + NADPH + 2 H+ → L-glutamate + NADP+ + H2O  (cytosol)
Subsystem: L-glutamate biosynthesis I

1. L-Cysteine:2-oxoglutarate aminotransferase
   L-cysteine + 2-oxoglutarate ⇌ 2-oxo-3-sulfanylpropanoate + L-glutamate  (cytosol)
2. 3-mercaptopyruvate:cyanide sulfurtransferase
   2-oxo-3-sulfanylpropanoate + a reduced thioredoxin → pyruvate + hydrogen sulfide + an oxidized thioredoxin  (cytosol)
   Genes: (bin_010_contig18_52564_52974_+) or (bin_010_contig18_52913_53335_+)
Subsystem: L-cysteine degradation III

1. ADP reductase
   ADP + a reduced thioredoxin → dADP + an oxidized thioredoxin + H2O  (cytosol)
   Genes: (bin_010_contig18_193079_194269_-) or (bin_010_contig21_65443_66483_-) or (bin_010_contig18_194339_195019_-) or (bin_010_contig18_192576_193001_-) or (bin_010_contig18_191986_192579_-) or (bin_010_contig21_66596_66976_-)
2. ATP:nucleoside-diphosphate phosphatransferase
   ATP + dADP → ADP + dATP  (cytosol)
Subsystem: adenosine deoxyribonucleotides de novo biosynthesis

1. GDPREDUCT-RXN
   GDP + a reduced thioredoxin → dGDP + an oxidized thioredoxin + H2O  (cytosol)
   Genes: (bin_010_contig18_193079_194269_-) or (bin_010_contig21_65443_66483_-) or (bin_010_contig18_194339_195019_-) or (bin_010_contig18_192576_193001_-) or (bin_010_contig18_191986_192579_-) or (bin_010_contig21_66596_66976_-)
2. ATP:nucleoside-diphosphate phosphatransferase
   ATP + dGDP → ADP + dGTP  (cytosol)
Subsystem: guanosine deoxyribonucleotides de novo biosynthesis I

1. ATP:CMP phosphotransferase
   ATP + CMP ⇌ ADP + CDP  (cytosol)
   Genes: bin_010_contig14_37994_38644_-
2. ATP:nucleoside-diphosphate phosphatransferase
   ATP + CDP → ADP + CTP  (cytosol)
Subsystem: CMP phosphorylation

1. Octaprenyl pyrophosphate synthase
   (2E,6E)-farnesyl diphosphate + 5 3-methylbut-3-en-1-yl diphosphate → all-trans-octaprenyl diphosphate + 5 diphosphate  (cytosol)
   Genes: (bin_010_contig18_185336_185620_-) or (bin_010_contig18_190032_190979_-)
Subsystem: octaprenyl diphosphate biosynthesis

1. RXN-8807
   succinate + acetyl-CoA → succinyl-CoA + acetate  (cytosol)
   Genes: (bin_010_contig18_182715_183731_-) or (bin_010_contig18_183829_184230_-)
Subsystem: acetate formation from acetyl-CoA (succinate)

1. GLYCPDIESTER-RXN
   a glycerophosphodiester + H2O → an alcohol + sn-glycerol 3-phosphate + H+  (cytosol)
   Genes: bin_010_contig18_181886_182599_+
2. DL-glycerol 3-phosphate oxidase (misleading)
   an electron-transfer quinone + sn-glycerol 3-phosphate → an electron-transfer quinol + glycerone phosphate  (cytosol)
   Genes: bin_010_contig3_87228_88631_+
Subsystem: glycerophosphodiester degradation

1. Xanthosine:orthophosphate ribosyltransferase
   xanthosine + phosphate ⇌ xanthine + α-D-ribose-1-phosphate  (cytosol)
2. XMP:pyrophosphate phosphoribosyltransferase
   xanthine + 5-phospho-α-D-ribose 1-diphosphate → XMP + diphosphate  (cytosol)
   Genes: bin_010_contig34_10712_11212_+
Subsystem: xanthine and xanthosine salvage

1. UDPglucose:D-glucose-6-phosphate 1-alpha-D-glucosyltransferase
   UDP-α-D-glucose + D-glucopyranose 6-phosphate → α,α-trehalose 6-phosphate + UDP + H+  (cytosol)
   Genes: bin_010_contig21_69869_71212_+
2. Trehalose-6-phosphate phosphohydrolase
   α,α-trehalose 6-phosphate + H2O → α,α-trehalose + phosphate  (cytosol)
   Genes: bin_010_contig21_69123_69953_+
Subsystem: trehalose biosynthesis I

1. sulfide:quinone oxidoreductase
   hydrogen sulfide + an electron-transfer quinone → a polysulfide + an electron-transfer quinol  (cytosol)
   Genes: bin_010_contig5_29447_30706_+
Subsystem: sulfide oxidation I (to sulfur globules)

1. L-Aspartate ammonia-lyase
   L-aspartate ⇌ ammonium + fumarate  (cytosol)
   Genes: (bin_010_contig13_65941_66387_+) or (bin_010_contig13_66563_67384_+)
2. L-Aspartate:2-oxoglutarate aminotransferase
   L-aspartate + 2-oxoglutarate ⇌ oxaloacetate + L-glutamate  (cytosol)
   Genes: (bin_010_contig26_3007_3519_-) or (bin_010_contig26_2316_2441_-) or (bin_010_contig13_53645_54847_+) or (bin_010_contig26_2516_3088_-) or (bin_010_contig26_3523_3699_-) or (bin_010_contig26_3693_4724_-)
Subsystem: L-glutamate degradation II

1. RXN-16457
   MoO2-molybdopterin cofactor + molybdopterin + H+ → bis(molybdenum cofactor) + H2O  (cytosol)
2. RXN-16456
   bis(molybdenum cofactor) + 2 GTP + 2 H+ → bis(guanylyl molybdopterin) cofactor + 2 diphosphate  (cytosol)
Subsystem: bis(guanylyl molybdenum cofactor) biosynthesis

1. RXN-21295
   bis(tungstenpterin) cofactor + 2 GTP + 2 H+ → bis(guanylyl tungstenpterin) cofactor + 2 diphosphate  (cytosol)
   Genes: bin_010_contig18_159094_159369_-
Subsystem: bis(guanylyl tungstenpterin) cofactor biosynthesis

1. GTP:molybdenum cofactor guanylyltransferase
   MoO2-molybdopterin cofactor + GTP + H+ → guanylyl molybdenum cofactor + diphosphate  (cytosol)
   Genes: bin_010_contig18_159094_159369_-
Subsystem: guanylyl molybdenum cofactor biosynthesis

1. 5,10-Methenyltetrahydrofolate 5-hydrolase(decyclizing)
   a 5,10-methenyltetrahydrofolate + H2O ⇌ an N10-formyltetrahydrofolate + H+  (cytosol)
   Genes: bin_010_contig21_62725_63246_-
2. 10-Formyltetrahydrofolate:5'-phosphoribosylglycinamide
   an N10-formyltetrahydrofolate + N1-(5-phospho-β-D-ribosyl)glycinamide → a tetrahydrofolate + N2-formyl-N1-(5-phospho-β-D-ribosyl)glycinamide + H+  (cytosol)
   Genes: (bin_010_contig24_21582_21887_-) or (bin_010_contig24_21265_21561_-)
Subsystem: tetrahydrofolate salvage from 5,10-methenyltetrahydrofolate

1. 2-methyl-4-amino-5-hydroxymethylpyrimidine-diphosphate:2-(2-carboxy-4-methylthiazol-5-yl)ethyl phosphate 2-methyl-4-aminopyrimidine-5-methenyltransferase
   2-(2-carboxy-4-methylthiazol-5-yl)ethyl phosphate + 4-amino-2-methyl-5-(diphosphooxymethyl)pyrimidine + 2 H+ → thiamine phosphate + CO2 + diphosphate  (cytosol)
   Genes: (bin_010_contig18_146508_147113_-) or (bin_010_contig21_90716_91171_+)
2. ATP:thiamin-phosphate phosphotransferase
   thiamine phosphate + ATP → thiamine diphosphate + ADP  (cytosol)
   Genes: (bin_010_contig3_93267_93686_+) or (bin_010_contig3_92729_93247_+)
Subsystem: thiamine diphosphate biosynthesis II (Bacillus)

1. thiamin phosphate synthase
   2-[(2R,5Z)-2-carboxy-4-methylthiazol-5(2H)-ylidene]ethyl phosphate + 4-amino-2-methyl-5-(diphosphooxymethyl)pyrimidine + 2 H+ → thiamine phosphate + CO2 + diphosphate  (cytosol)
   Genes: (bin_010_contig18_146508_147113_-) or (bin_010_contig21_90716_91171_+)
2. ATP:thiamin-phosphate phosphotransferase
   thiamine phosphate + ATP → thiamine diphosphate + ADP  (cytosol)
   Genes: (bin_010_contig3_93267_93686_+) or (bin_010_contig3_92729_93247_+)
Subsystem: thiamine diphosphate biosynthesis I (E. coli)

1. Succinyl-CoA:glycine C-succinyl-transferase(decarboxylating)
   glycine + acetyl-CoA ⇌ L-2-amino-3-oxobutanoate + CoA  (cytosol)
   Genes: bin_010_contig18_156083_156448_-
2. L-Threonine:NAD+ oxidoreductase
   L-threonine + NAD+ → L-2-amino-3-oxobutanoate + NADH + H+  (cytosol)
Subsystem: L-threonine degradation II

1. L-Aspartate:2-oxoglutarate aminotransferase
   L-aspartate + 2-oxoglutarate ⇌ oxaloacetate + L-glutamate  (cytosol)
   Genes: (bin_010_contig26_3007_3519_-) or (bin_010_contig26_2316_2441_-) or (bin_010_contig13_53645_54847_+) or (bin_010_contig26_2516_3088_-) or (bin_010_contig26_3523_3699_-) or (bin_010_contig26_3693_4724_-)
Subsystem: L-aspartate biosynthesis

1. L-Aspartate:2-oxoglutarate aminotransferase
   L-aspartate + 2-oxoglutarate ⇌ oxaloacetate + L-glutamate  (cytosol)
   Genes: (bin_010_contig26_3007_3519_-) or (bin_010_contig26_2316_2441_-) or (bin_010_contig13_53645_54847_+) or (bin_010_contig26_2516_3088_-) or (bin_010_contig26_3523_3699_-) or (bin_010_contig26_3693_4724_-)
Subsystem: L-aspartate degradation I

1. RXN-15740
   a menaquinone + sn-glycerol 3-phosphate → a menaquinol + glycerone phosphate  (cytosol)
   Genes: bin_010_contig3_87228_88631_+
2. FRD
   a menaquinol + fumarate ⇌ a menaquinone + succinate  (cytosol)
   Genes: (bin_010_contig14_67511_68029_-) or (bin_010_contig14_68026_68781_-) or (bin_010_contig14_66376_67158_-)
Subsystem: glycerol-3-phosphate to fumarate electron transfer

1. L-Tyrosine:2-oxoglutarate aminotransferase
   L-tyrosine + 2-oxoglutarate ⇌ 3-(4-hydroxyphenyl)pyruvate + L-glutamate  (cytosol)
   Genes: (bin_010_contig26_3007_3519_-) or (bin_010_contig26_2316_2441_-) or (bin_010_contig13_53645_54847_+) or (bin_010_contig26_2516_3088_-) or (bin_010_contig26_3523_3699_-) or (bin_010_contig26_3693_4724_-)
Subsystem: 4-hydroxyphenylpyruvate biosynthesis

1. sn-glycerol 3-phosphate:ubiquinone oxidoreductase
   a ubiquinone + sn-glycerol 3-phosphate → a ubiquinol + glycerone phosphate  (cytosol)
   Genes: bin_010_contig3_87228_88631_+
2. cytochrome oxidase bd
   dioxygen [cytosol] + 5 H+ [cytosol] + 2 a ubiquinol [cytosol] → 2 H2O [cytosol] + 2 a ubiquinone [cytosol] + 5 H+ [extracellular]
   Genes: (bin_010_contig19_13857_14516_+) or (bin_010_contig19_14522_16513_+)
Subsystem: glycerol-3-phosphate to cytochrome bo oxidase electron transfer

1. Acrylonitrilase
   acrylonitrile + 2 H2O → acrylate + ammonium  (cytosol)
   Genes: bin_010_contig3_4756_5739_+
Subsystem: acrylonitrile degradation II

1. RXN-17951
   glyphosate + dioxygen + H2O → (aminomethyl)phosphonate + glyoxylate + hydrogen peroxide  (cytosol)
   Genes: (bin_010_contig18_148068_148658_-) or (bin_010_contig18_148595_149074_-)
Subsystem: glyphosate degradation II

1. Endotoxin Synthesis (lauroyl transferase)
   a dodecanoyl-[acp] + α-Kdo-(2->4)-α-Kdo-(2->6)-lipid IVA (E. coli) → α-Kdo-(2->4)-α-Kdo-(2->6)-(lauroyl)-lipid IVA (E. coli) + a soluble [acyl-carrier protein]  (cytosol)
   Genes: (bin_010_contig18_73594_74238_-) or (bin_010_contig18_73340_73597_-)
2. MYRISTOYLACYLTRAN-RXN
   a myristoyl-[acp] + α-Kdo-(2->4)-α-Kdo-(2->6)-(lauroyl)-lipid IVA (E. coli) → α-D-Kdo-(2→4)-α-D-Kdo-(2→6)-lipid A (E. coli) + a soluble [acyl-carrier protein]  (cytosol)
Subsystem: (Kdo)2-lipid A biosynthesis I

1. RXN-22488
   a fatty acyl-[acyl-carrier protein] + an α-Kdo-(2->4)-α-Kdo-(2->6)-[lipid IVA] → an α-Kdo-(2->4)-α-Kdo-(2->6)-(acyl)-[lipid IVA] + a soluble [acyl-carrier protein]  (cytosol)
   Genes: (bin_010_contig18_73594_74238_-) or (bin_010_contig18_73340_73597_-)
2. RXN-22489
   a fatty acyl-[acyl-carrier protein] + an α-Kdo-(2->4)-α-Kdo-(2->6)-(acyl)-[lipid IVA] → an α-Kdo-(2->4)-α-Kdo-(2->6)-(acyl)2-[lipid IVA] + a soluble [acyl-carrier protein]  (cytosol)
Subsystem: (Kdo)2-lipid A biosynthesis (generic)

1. 5'-Methylthioadenosine:orthophosphate
   S-methyl-5'-thioadenosine + phosphate → adenine + S-methyl-5-thio-α-D-ribose 1-phosphate  (cytosol)
   Genes: bin_010_contig13_307741_308229_+
Subsystem: S-methyl-5'-thioadenosine degradation II

1. ATP:L-homoserine O-phosphotransferase
   L-homoserine + ATP → H+ + O-phospho-L-homoserine + ADP  (cytosol)
   Genes: bin_010_contig26_26522_27160_-
2. O-Phospho-L-homoserine phospho-lyase (adding water)
   O-phospho-L-homoserine + H2O → phosphate + L-threonine  (cytosol)
   Genes: bin_010_contig34_89669_91069_-
Subsystem: L-threonine biosynthesis

1. L-Glutamate:L-cysteine gamma-ligase (ADP-forming)
   L-glutamate + L-cysteine + ATP → γ-L-glutamyl-L-cysteine + ADP + phosphate + H+  (cytosol)
   Genes: (bin_010_contig34_44837_45412_-) or (bin_010_contig34_43983_44870_-)
2. gamma-L-Glutamyl-L-cysteine:glycine ligase (ADP-forming)
   glycine + γ-L-glutamyl-L-cysteine + ATP → glutathione + ADP + phosphate + H+  (cytosol)
   Genes: bin_010_contig34_81559_82344_+
Subsystem: glutathione biosynthesis

1. ATP:L-threonyl,bicarbonate adenylyltransferase
   L-threonine + hydrogencarbonate + ATP → (L-threonylcarbamoyl)adenylate + diphosphate + H2O  (cytosol)
   Genes: bin_010_contig13_206103_207161_-
2. RXN-14570
   (L-threonylcarbamoyl)adenylate + an adenine37 in tRNA → an N6-L-threonylcarbamoyladenine37 in tRNA + AMP + H+  (cytosol)
   Genes: (bin_010_contig14_82308_82976_-) or (bin_010_contig13_295256_295936_-) or (bin_010_contig13_294831_295121_-)
Subsystem: N6-L-threonylcarbamoyladenosine37-modified tRNA biosynthesis

1. THIOREDOXIN-RXN
   a reduced thioredoxin + an oxidized electron carrier → an oxidized thioredoxin + a reduced two electron carrier  (cytosol)
2. NADP-thioredoxin reductase
   an oxidized thioredoxin + NADPH + H+ → a reduced thioredoxin + NADP+  (cytosol)
   Genes: (bin_010_contig34_77248_77583_-) or (bin_010_contig13_117965_118984_-) or (bin_010_contig34_77619_78053_-) or (bin_010_contig34_78068_78199_-)
Subsystem: thioredoxin pathway

1. Methylthioadenosine methylthioribohydrolase
   S-methyl-5'-thioadenosine + H2O → 5-(methylsulfanyl)-D-ribose + adenine  (cytosol)
   Genes: bin_010_contig21_34377_34925_-
Subsystem: S-methyl-5'-thioadenosine degradation IV